Model Exported from COBRA Toolbox (pwendering/COMMIT): Transport (part 2 of 2)
Organism: an organism or community that the file does not name
335 reactions and 311 genes.
The model file names no subsystems; reactions are grouped by the subsystem or pathway that their identifiers have in BiGG, VMH, KEGG or MetaCyc, so a group may be only a fragment of its pathway.

- 3 Sodium [extracellular space] + Phosphate [extracellular space] => 3 Sodium [cytosol] + Phosphate [cytosol]. MNXR102874_e, encoded by Soil745|Soil745.peg.3521.
- H2O [cytosol] + ATP [cytosol] + Putrescine [extracellular space] => H+ [cytosol] + Putrescine [cytosol] + ADP [cytosol] + Phosphate [cytosol]. MNXR103338_e, encoded by Soil745|Soil745.peg.2674 or (Soil745|Soil745.peg.3184 and Soil745|Soil745.peg.4459) or (Soil745|Soil745.peg.1748 and Soil745|Soil745.peg.1749 and Soil745|Soil745.peg.4458) or (Soil745|Soil745.peg.1749 and Soil745|Soil745.peg.2676 and Soil745|Soil745.peg.4457 and Soil745|Soil745.peg.4459).
- H+ [extracellular space] + Putrescine [extracellular space] => H+ [cytosol] + Putrescine [cytosol]. MNXR103340_e, encoded by Soil745|Soil745.peg.2055.
- H2O [cytosol] + ATP [cytosol] + L-Serine [extracellular space] => H+ [cytosol] + L-Serine [cytosol] + ADP [cytosol] + Phosphate [cytosol]. MNXR104351_e, encoded by Soil745|Soil745.peg.2376.
- H+ [extracellular space] + L-Serine [extracellular space] <=> H+ [cytosol] + L-Serine [cytosol]. MNXR104352_e, encoded by Soil745|Soil745.peg.3171 or Soil745|Soil745.peg.3191.
- H+ [extracellular space] + Sulfate [extracellular space] => H+ [cytosol] + Sulfate [cytosol]. MNXR104466_e, encoded by Soil745|Soil745.peg.314 or Soil745|Soil745.peg.3639 or Soil745|Soil745.peg.5022.
- 2 Sodium [extracellular space] + Sulfate [extracellular space] => 2 Sodium [cytosol] + Sulfate [cytosol]. MNXR104467_e, encoded by Soil745|Soil745.peg.3763.
- Sulfur [extracellular space] <=> Sulfur [cytosol]. MNXR138845_e, spontaneous (no gene).
- H2O [cytosol] + ATP [cytosol] + Sulfate [extracellular space] => H+ [cytosol] + Sulfate [cytosol] + ADP [cytosol] + Phosphate [cytosol]. MNXR104655_e, encoded by Soil745|Soil745.peg.3747 or (Soil745|Soil745.peg.1748 and Soil745|Soil745.peg.4458) or (Soil745|Soil745.peg.3647 and Soil745|Soil745.peg.3747).
- H2O [cytosol] + ATP [cytosol] + L-Threonine [extracellular space] => H+ [cytosol] + L-Threonine [cytosol] + ADP [cytosol] + Phosphate [cytosol]. MNXR104849_e, encoded by (Soil745|Soil745.peg.1954 and Soil745|Soil745.peg.1957 and Soil745|Soil745.peg.573 and Soil745|Soil745.peg.574) or (Soil745|Soil745.peg.572 and Soil745|Soil745.peg.576 and Soil745|Soil745.peg.578 and Soil745|Soil745.peg.579 and Soil745|Soil745.peg.580).
- H+ [extracellular space] + L-Threonine [extracellular space] <=> H+ [cytosol] + L-Threonine [cytosol]. MNXR104850_e, no gene assigned.
- H2O [cytosol] + ATP [cytosol] + L-Valine [extracellular space] => H+ [cytosol] + L-Valine [cytosol] + ADP [cytosol] + Phosphate [cytosol]. MNXR105187_e, encoded by (Soil745|Soil745.peg.1954 and Soil745|Soil745.peg.1957 and Soil745|Soil745.peg.573 and Soil745|Soil745.peg.574) or (Soil745|Soil745.peg.572 and Soil745|Soil745.peg.576 and Soil745|Soil745.peg.578 and Soil745|Soil745.peg.579 and Soil745|Soil745.peg.580).
- H+ [extracellular space] + L-Valine [extracellular space] <=> H+ [cytosol] + L-Valine [cytosol]. MNXR105188_e, encoded by Soil745|Soil745.peg.3057 or Soil745|Soil745.peg.3858 or (Soil745|Soil745.peg.1200 and Soil745|Soil745.peg.1201).
- 2 H+ [cytosol] + H2 [cytosol] + Ubiquinone-8 [cytosol] => Ubiquinol-8 [cytosol] + 2 H+ [extracellular space]. MNXR100753_c, encoded by Soil745|Soil745.peg.1897.
- H+ [cytosol] + Diphosphate [cytosol] => H+ [extracellular space] + PPi [extracellular space]. MNXR136581_c, encoded by Soil745|Soil745.peg.196 or Soil745|Soil745.peg.198.
- H2O [cytosol] + ATP [cytosol] + Cd2 plus [cytosol] => H+ [cytosol] + ADP [cytosol] + Phosphate [cytosol] + Cd2 plus [extracellular space]. MNXR96495_c, encoded by Soil745|Soil745.peg.4192 or Soil745|Soil745.peg.4648 or Soil745|Soil745.peg.1270 or Soil745|Soil745.peg.3151.
- 4 H+ [cytosol] + 0.5 O2 [cytosol] + mql7 [cytosol] => Menaquinone 7 C46H64O2 [cytosol] + H2O [cytosol] + 4 H+ [extracellular space]. MNXR136158_c, encoded by Soil745|Soil745.peg.1321 or (Soil745|Soil745.peg.3086 and Soil745|Soil745.peg.3088 and Soil745|Soil745.peg.1320) or (Soil745|Soil745.peg.3085 and Soil745|Soil745.peg.1322) or Soil745|Soil745.peg.3087.
- Menaquinone 7 C46H64O2 [cytosol] + Flavin adenine dinucleotide reduced [cytosol] + 2 H+ [extracellular space] => 2 H+ [cytosol] + Menaquinol 7 C46H66O2 [cytosol] + Flavin adenine dinucleotide oxidized [cytosol]. MNXR104631_e, encoded by Soil745|Soil745.peg.683 and Soil745|Soil745.peg.684 and Soil745|Soil745.peg.685.
- 2 H+ [cytosol] + Menaquinol 7 C46H66O2 [cytosol] + 0.5 O2 [cytosol] => Menaquinone 7 C46H64O2 [cytosol] + H2O [cytosol] + 2 H+ [extracellular space]. MNXR97037_e, encoded by Soil745|Soil745.peg.1896 and Soil745|Soil745.peg.1897.
- H+ [cytosol] + mql7 [cytosol] + 2 Ferricytochrome c [cytosol] <=> Menaquinone 7 C46H64O2 [cytosol] + 3 H+ [extracellular space] + 2 Ferrocytochrome C [cytosol]. MNXR142367_c, encoded by Soil745|Soil745.peg.4569 and Soil745|Soil745.peg.4571 and Soil745|Soil745.peg.4570.
- 4 H+ [cytosol] + Nitrate [cytosol] + 2 Ferrocytochrome C [cytosol] => Nitrite [cytosol] + H2O [cytosol] + 2 H+ [extracellular space] + 2 Ferricytochrome c [cytosol]. MNXR138656_e, no gene assigned.
- H+ [extracellular space] + Nitrite [extracellular space] <=> H+ [cytosol] + Nitrite [cytosol]. MNXR101984_e, no gene assigned.
- Nitrite [cytosol] + H+ [extracellular space] => H+ [cytosol] + Nitrite [extracellular space]. MNXR101985_e, encoded by Soil745|Soil745.peg.4124.
- 3 Ubiquinol-8 [cytosol] + 2 H+ [extracellular space] + Nitrite [extracellular space] => 3 Ubiquinone-8 [cytosol] + Ammonium [extracellular space] + 2 H2O [extracellular space]. MNXR102064_e, no gene assigned.
- 2 H+ [cytosol] + Nitrate [cytosol] + Menaquinol 8 [cytosol] <=> Nitrite [cytosol] + H2O [cytosol] + Menaquinone 8 [cytosol] + 2 H+ [extracellular space]. MNXR101988_c, encoded by Soil745|Soil745.peg.1734 or Soil745|Soil745.peg.1730 or Soil745|Soil745.peg.4130 or Soil745|Soil745.peg.1731.
- 3 H+ [cytosol] + Formate [cytosol] + Menaquinone 8 [cytosol] => CO2 [cytosol] + Menaquinol 8 [cytosol] + 2 H+ [extracellular space]. MNXR99477_e, encoded by Soil745|Soil745.peg.4129.
- 2 H+ [cytosol] + Menaquinol 8 [cytosol] + 0.5 O2 [cytosol] => H2O [cytosol] + Menaquinone 8 [cytosol] + 2 H+ [extracellular space]. MNXR97032_e, encoded by Soil745|Soil745.peg.3747.
- 2 H+ [cytosol] + Menaquinone 8 [cytosol] + Formate [extracellular space] => Menaquinol 8 [cytosol] + H+ [extracellular space] + CO2 [extracellular space]. MNXR99480_e, encoded by Soil745|Soil745.peg.4129.
- H+ [cytosol] + Menaquinol 8 [cytosol] + 2 Ferricytochrome c [cytosol] => Menaquinone 8 [cytosol] + 3 H+ [extracellular space] + 2 Ferrocytochrome C [cytosol]. MNXR138201_e, encoded by Soil745|Soil745.peg.4128.
- 2 H+ [cytosol] + Menaquinone 8 [cytosol] + Formate [extracellular space] => CO2 [cytosol] + Menaquinol 8 [cytosol] + H+ [extracellular space]. MNXR99481_e, encoded by Soil745|Soil745.peg.4129.
- 4 H+ [cytosol] + Nicotinamide adenine dinucleotide - reduced [cytosol] + Menaquinone 8 [cytosol] => Menaquinol 8 [cytosol] + Nicotinamide adenine dinucleotide [cytosol] + 3 H+ [extracellular space]. MNXR101865_e, encoded by Soil745|Soil745.peg.2466 or (Soil745|Soil745.peg.2464 and Soil745|Soil745.peg.2465) or (Soil745|Soil745.peg.2458 and Soil745|Soil745.peg.2459 and Soil745|Soil745.peg.2460 and Soil745|Soil745.peg.2464 and Soil745|Soil745.peg.2465 and Soil745|Soil745.peg.2467).
- 6 H+ [cytosol] + 0.5 O2 [cytosol] + 2 Ferrocytochrome C [cytosol] <=> H2O [cytosol] + 4 H+ [extracellular space] + 2 Ferricytochrome c [cytosol]. MNXR138190_c, encoded by Soil745|Soil745.peg.2934 and Soil745|Soil745.peg.2936 and Soil745|Soil745.peg.2935 and Soil745|Soil745.peg.2937.
- 2 H+ [cytosol] + Menaquinol 7 C46H66O2 [cytosol] + Nitrate [cytosol] => Nitrite [cytosol] + Menaquinone 7 C46H64O2 [cytosol] + H2O [cytosol] + 2 H+ [extracellular space]. MNXR102059_e, encoded by Soil745|Soil745.peg.1731.
- 2.5 H+ [cytosol] + Ubiquinol-8 [cytosol] + 0.5 O2 [cytosol] => H2O [cytosol] + Ubiquinone-8 [cytosol] + 2.5 H+ [extracellular space]. MNXR97035_c, encoded by (Soil745|Soil745.peg.1896 and Soil745|Soil745.peg.1897) or (Soil745|Soil745.peg.685 and Soil745|Soil745.peg.1606).
- ADP [cytosol] + Phosphate [cytosol] + 4 H+ [extracellular space] <=> 3 H+ [cytosol] + H2O [cytosol] + ATP [cytosol]. MNXR96136_c, encoded by Soil745|Soil745.peg.2473 and Soil745|Soil745.peg.2472 and Soil745|Soil745.peg.2471 and Soil745|Soil745.peg.2470 and Soil745|Soil745.peg.2469.
- 2 H+ [cytosol] + Ubiquinol-8 [cytosol] + Nitrate [cytosol] => Nitrite [cytosol] + H2O [cytosol] + Ubiquinone-8 [cytosol] + 2 H+ [extracellular space]. MNXR101986_c, encoded by Soil745|Soil745.peg.1731 or Soil745|Soil745.peg.4130.
- 2 H+ [cytosol] + Nitrate [cytosol] + a menaquinol [cytosol] => Nitrite [cytosol] + a menaquinone [cytosol] + H2O [cytosol] + 2 H+ [extracellular space]. MNXR123174_e, encoded by Soil745|Soil745.peg.1731.
- 4 H+ [cytosol] + 2 Ubiquinol [cytosol] + O2 [cytosol] => 2 Ubiquinone [cytosol] + 2 H2O [cytosol] + 4 H+ [extracellular space]. MNXR123242_e, encoded by Soil745|Soil745.peg.1321.
- 2 H+ [cytosol] + Ubiquinol [cytosol] + Nitrate [cytosol] => Nitrite [cytosol] + Ubiquinone [cytosol] + H2O [cytosol] + 2 H+ [extracellular space]. MNXR123388_e, encoded by Soil745|Soil745.peg.1731.
- Glutarate [cytosol] => MNXM1021 [extracellular space]. export_MNXM1021, no gene assigned.
- carbon monoxide [cytosol] => MNXM10881 [extracellular space]. export_MNXM10881, no gene assigned.
- Diphosphate [cytosol] => PPi [extracellular space]. export_MNXM11, no gene assigned.
- Dimethylallyl diphosphate [cytosol] => MNXM132 [extracellular space]. export_MNXM132, no gene assigned.
- Carbamoyl phosphate [cytosol] => MNXM138 [extracellular space]. export_MNXM138, no gene assigned.
- CO2 [cytosol] => CO2 [extracellular space]. export_MNXM13, no gene assigned.
- Propanoyl phosphate [cytosol] => MNXM1499 [extracellular space]. export_MNXM1499, no gene assigned.
- Ammonium [cytosol] => Ammonium [extracellular space]. export_MNXM15, no gene assigned.
- 1-Pyrroline-5-carboxylate [cytosol] => MNXM1617 [extracellular space]. export_MNXM1617, no gene assigned.
- 3-Aminoacrylate [cytosol] => MNXM162288 [extracellular space]. export_MNXM162288, no gene assigned.
- 2,3-Dihydrodipicolinate [cytosol] => MNXM163139 [extracellular space]. export_MNXM163139, no gene assigned.
- H2 [cytosol] => MNXM195 [extracellular space]. export_MNXM195, no gene assigned.
- Dehydroglycine [cytosol] => MNXM1984 [extracellular space]. export_MNXM1984, no gene assigned.
- H+ [cytosol] => H+ [extracellular space]. export_MNXM1, no gene assigned.
- Butanoyl phosphate [cytosol] => MNXM2105 [extracellular space]. export_MNXM2105, no gene assigned.
- citraconate [cytosol] => MNXM2356 [extracellular space]. export_MNXM2356, no gene assigned.
- Malonate semialdehyde [cytosol] => MNXM244 [extracellular space]. export_MNXM244, no gene assigned.
- hydrogen cyanide [cytosol] => MNXM254 [extracellular space]. export_MNXM254, no gene assigned.
- Acetate [cytosol] => MNXM26 [extracellular space]. export_MNXM26, no gene assigned.
- Acetyl phosphate [cytosol] => MNXM280 [extracellular space]. export_MNXM280, no gene assigned.
- (S)-1-pyrroline-5-carboxylate [cytosol] => MNXM301 [extracellular space]. export_MNXM301, no gene assigned.
- Ethanol [cytosol] => MNXM303 [extracellular space]. export_MNXM303, no gene assigned.
- Methylglyoxal [cytosol] => MNXM310 [extracellular space]. export_MNXM310, no gene assigned.
- thiamine [cytosol] => MNXM322 [extracellular space]. export_MNXM322, no gene assigned.
- Propionate [cytosol] => MNXM356 [extracellular space]. export_MNXM356, no gene assigned.
- Formate [cytosol] => Formate [extracellular space]. export_MNXM39, no gene assigned.
- 2 H+ [cytosol] + Ubiquinone-8 [cytosol] + Formate [extracellular space] => Ubiquinol-8 [cytosol] + H+ [extracellular space] + CO2 [extracellular space]. MNXR99478_e, encoded by Soil745|Soil745.peg.4129.
- 2 H+ [cytosol] + Ubiquinone-8 [cytosol] + Formate [extracellular space] => CO2 [cytosol] + Ubiquinol-8 [cytosol] + H+ [extracellular space]. MNXR99479_e, encoded by Soil745|Soil745.peg.4129.
- Butyrate [cytosol] => MNXM458 [extracellular space]. export_MNXM458, no gene assigned.
- malonate [cytosol] => MNXM477 [extracellular space]. export_MNXM477, no gene assigned.
- 3 Aminopropanal [cytosol] => MNXM493 [extracellular space]. export_MNXM493, no gene assigned.
- O2 [cytosol] => O2 [extracellular space]. export_MNXM4, no gene assigned.
- Quinolinate [cytosol] => MNXM555 [extracellular space]. export_MNXM555, no gene assigned.
- Formaldehyde [cytosol] => MNXM56 [extracellular space]. export_MNXM56, no gene assigned.
- 4-hydroxy-5-methyl-3(2H)-furanone [cytosol] => MNXM6359 [extracellular space]. export_MNXM6359, no gene assigned.
- Methanethiol CH4S [cytosol] => MNXM652 [extracellular space]. export_MNXM652, no gene assigned.
- Carbamate [cytosol] => MNXM742 [extracellular space]. export_MNXM742, no gene assigned.
- thiocyanate [cytosol] => MNXM762 [extracellular space]. export_MNXM762, no gene assigned.
- 2 5 Dioxopentanoate [cytosol] => MNXM770 [extracellular space]. export_MNXM770, no gene assigned.
- 4-Amino-2-methyl-5-phosphomethylpyrimidine [cytosol] => MNXM790 [extracellular space]. export_MNXM790, no gene assigned.
- Glycerol [cytosol] => Glycerol [extracellular space]. export_MNXM89612, no gene assigned.
- 4-Methyl-5-(2-phosphoethyl)-thiazole [cytosol] => MNXM960 [extracellular space]. export_MNXM960, no gene assigned.
- 4-Methyl-5-(2-hydroxyethyl)-thiazole [cytosol] => MNXM962 [extracellular space]. export_MNXM962, no gene assigned.
- Phosphate [cytosol] => Phosphate [extracellular space]. export_MNXM9, no gene assigned.
- H+ [extracellular space] + 4-Aminobutanoate [extracellular space] => H+ [cytosol] + 4-Aminobutanoate [cytosol]. MNXR94994_e, encoded by Soil745|Soil745.peg.985.
- 4-Aminobutanoate [cytosol] + L-Glutamate [extracellular space] <=> L-Glutamate [cytosol] + 4-Aminobutanoate [extracellular space]. MNXR100276_e, no gene assigned.
- H+ [extracellular space] + L-Glutamate [extracellular space] <=> H+ [cytosol] + L-Glutamate [cytosol]. MNXR100300_e, encoded by Soil745|Soil745.peg.5091 or Soil745|Soil745.peg.5120 or Soil745|Soil745.peg.5162.
- L-Glutamate [cytosol] => L-Glutamate [extracellular space]. export_MNXM89557, no gene assigned.
- H2O [cytosol] + ATP [cytosol] + L-Glutamate [extracellular space] => H+ [cytosol] + ADP [cytosol] + L-Glutamate [cytosol] + Phosphate [cytosol]. MNXR100299_e, encoded by Soil745|Soil745.peg.3180 and Soil745|Soil745.peg.3267.
- Sodium [extracellular space] + L-Glutamate [extracellular space] => Sodium [cytosol] + L-Glutamate [cytosol]. MNXR100285_e, encoded by Soil745|Soil745.peg.5120 or Soil745|Soil745.peg.982.
- Acetaldehyde [extracellular space] <=> Acetaldehyde [cytosol]. MNXR95212_e, spontaneous (no gene).
- Acetaldehyde [cytosol] => Acetaldehyde [extracellular space]. export_MNXM75, no gene assigned.
- H2O [cytosol] + ATP [cytosol] + R Acetoin C4H8O2 [extracellular space] => H+ [cytosol] + R Acetoin C4H8O2 [cytosol] + ADP [cytosol] + Phosphate [cytosol]. MNXR95424_e, encoded by Soil745|Soil745.peg.2588 and Soil745|Soil745.peg.3699.
- H2O [cytosol] + ATP [cytosol] + R Acetoin C4H8O2 [cytosol] => H+ [cytosol] + ADP [cytosol] + Phosphate [cytosol] + R Acetoin C4H8O2 [extracellular space]. MNXR95425_e, encoded by Soil745|Soil745.peg.2588 and Soil745|Soil745.peg.3699.
- H+ [extracellular space] + Adenine [extracellular space] <=> H+ [cytosol] + Adenine [cytosol]. MNXR95446_e, encoded by Soil745|Soil745.peg.1361.
- Adenine [cytosol] => Adenine [extracellular space]. export_MNXM168, no gene assigned.
- H2O [cytosol] + ATP [cytosol] + L-Alanine [extracellular space] => H+ [cytosol] + L-Alanine [cytosol] + ADP [cytosol] + Phosphate [cytosol]. MNXR95703_e, encoded by (Soil745|Soil745.peg.1954 and Soil745|Soil745.peg.1957 and Soil745|Soil745.peg.573 and Soil745|Soil745.peg.574) or (Soil745|Soil745.peg.572 and Soil745|Soil745.peg.576 and Soil745|Soil745.peg.578 and Soil745|Soil745.peg.579 and Soil745|Soil745.peg.580).
- Sodium [extracellular space] + L-Alanine [extracellular space] <=> Sodium [cytosol] + L-Alanine [cytosol]. MNXR95692_c, encoded by Soil745|Soil745.peg.2123 or Soil745|Soil745.peg.4085.
- L-Alanine [cytosol] => L-Alanine [extracellular space]. export_MNXM32, no gene assigned.
- H+ [extracellular space] + L-Alanine [extracellular space] => H+ [cytosol] + L-Alanine [cytosol]. MNXR95704_e, encoded by Soil745|Soil745.peg.1039 or Soil745|Soil745.peg.3191 or Soil745|Soil745.peg.3192 or Soil745|Soil745.peg.985.
- H2O [cytosol] + ATP [cytosol] + L-Arabinose [extracellular space] => H+ [cytosol] + L-Arabinose [cytosol] + ADP [cytosol] + Phosphate [cytosol]. MNXR126447_e, encoded by Soil745|Soil745.peg.2048 and Soil745|Soil745.peg.2049.
- H+ [extracellular space] + L-Arabinose [extracellular space] <=> H+ [cytosol] + L-Arabinose [cytosol]. MNXR126356_e, no gene assigned.
- L-Arabinose [cytosol] + H+ [extracellular space] => H+ [cytosol] + L-Arabinose [extracellular space]. MNXR126355_e, encoded by Soil745|Soil745.peg.125 or Soil745|Soil745.peg.880.
- H+ [extracellular space] + Arsenate [extracellular space] <=> H+ [cytosol] + Arsenate [cytosol]. MNXR96074_e, no gene assigned.
- Arsenate [cytosol] => Arsenate [extracellular space]. MNXR96076_c, encoded by Soil745|Soil745.peg.227.
- 2 H+ [extracellular space] + L-Aspartate [extracellular space] => 2 H+ [cytosol] + L-Aspartate [cytosol]. MNXR96104_e, encoded by Soil745|Soil745.peg.3106.
- L-Aspartate [cytosol] => L-Aspartate [extracellular space]. export_MNXM42, no gene assigned.
- H2O [cytosol] + ATP [cytosol] + L-Aspartate [extracellular space] => H+ [cytosol] + L-Aspartate [cytosol] + ADP [cytosol] + Phosphate [cytosol]. MNXR96103_c, encoded by Soil745|Soil745.peg.1602.
- H2O [cytosol] + ATP [cytosol] + Bicarbonate [extracellular space] => H+ [cytosol] + Bicarbonate [cytosol] + ADP [cytosol] + Phosphate [cytosol]. MNXR96227_e, encoded by Soil745|Soil745.peg.3994 and Soil745|Soil745.peg.784.
- Bicarbonate [cytosol] => Bicarbonate [extracellular space]. export_MNXM60, no gene assigned.
- Calcium [cytosol] + H2O [cytosol] + ATP [cytosol] => H+ [cytosol] + ADP [cytosol] + Phosphate [cytosol] + Calcium [extracellular space]. MNXR96435_e, encoded by Soil745|Soil745.peg.2865.
- Calcium [cytosol] + H+ [extracellular space] <=> H+ [cytosol] + Calcium [extracellular space]. MNXR96437_e, encoded by Soil745|Soil745.peg.3154.
- H+ [extracellular space] + Calcium [extracellular space] + Citrate [extracellular space] => H+ [cytosol] + Calcium [cytosol] + Citrate [cytosol]. MNXR96744_e, encoded by Soil745|Soil745.peg.958.
- Citrate [cytosol] + H+ [extracellular space] => H+ [cytosol] + Citrate [extracellular space]. MNXR96747_e, no gene assigned.
- H+ [extracellular space] + Citrate [extracellular space] => H+ [cytosol] + Citrate [cytosol]. MNXR96746_e, encoded by Soil745|Soil745.peg.4399.
- Phosphoenolpyruvate [cytosol] + Cellobiose [extracellular space] => Pyruvate [cytosol] + 6pgg c [cytosol]. MNXR96586_e, encoded by (Soil745|Soil745.peg.3749 and Soil745|Soil745.peg.3750) or (Soil745|Soil745.peg.2086 and Soil745|Soil745.peg.3749 and Soil745|Soil745.peg.3750) or (Soil745|Soil745.peg.2086 and Soil745|Soil745.peg.3749 and Soil745|Soil745.peg.3750 and Soil745|Soil745.peg.4365 and Soil745|Soil745.peg.4366).
- Cellobiose [extracellular space] => Cellobiose [cytosol]. MNXR96760_e, no gene assigned.
- Cellobiose [cytosol] => Cellobiose [extracellular space]. export_MNXM1142, no gene assigned.
- Gamma-butyrobetaine [cytosol] + L-Carnitine [extracellular space] => L-Carnitine [cytosol] + Gamma-butyrobetaine [extracellular space]. MNXR96908_e, no gene assigned.
- H2O [cytosol] + ATP [cytosol] + Gamma-butyrobetaine [extracellular space] => H+ [cytosol] + Gamma-butyrobetaine [cytosol] + ADP [cytosol] + Phosphate [cytosol]. MNXR100052_e, encoded by Soil745|Soil745.peg.1688 and Soil745|Soil745.peg.1689 and Soil745|Soil745.peg.1690 and Soil745|Soil745.peg.1691.
- H2O [cytosol] + ATP [cytosol] + Chromate [extracellular space] => H+ [cytosol] + Chromate [cytosol] + ADP [cytosol] + Phosphate [cytosol]. MNXR96912_e, encoded by Soil745|Soil745.peg.3647 and Soil745|Soil745.peg.3648 and Soil745|Soil745.peg.3649 and Soil745|Soil745.peg.3650.
- Chromate [cytosol] + H+ [extracellular space] => H+ [cytosol] + Chromate [extracellular space]. MNXR96913_e, encoded by Soil745|Soil745.peg.4093.
- H+ [extracellular space] + Cytosine [extracellular space] => H+ [cytosol] + Cytosine [cytosol]. MNXR96929_e, encoded by Soil745|Soil745.peg.3069.
- Cytosine [cytosol] => Cytosine [extracellular space]. export_MNXM761, no gene assigned.
- H2O [cytosol] + ATP [cytosol] + Cu2+ [extracellular space] => H+ [cytosol] + Cu2+ [cytosol] + ADP [cytosol] + Phosphate [cytosol]. MNXR96952_e, no gene assigned.
- H2O [cytosol] + ATP [cytosol] + Cu2+ [cytosol] => H+ [cytosol] + ADP [cytosol] + Phosphate [cytosol] + Cu2+ [extracellular space]. MNXR96950_e, encoded by Soil745|Soil745.peg.3007 or Soil745|Soil745.peg.4192.
- H2O [cytosol] + ATP [cytosol] + L-Cysteine [cytosol] => H+ [cytosol] + ADP [cytosol] + Phosphate [cytosol] + L-Cysteine [extracellular space]. MNXR97026_e, encoded by Soil745|Soil745.peg.2566 or Soil745|Soil745.peg.3747.
- H2O [cytosol] + ATP [cytosol] + L-Cysteine [extracellular space] => H+ [cytosol] + L-Cysteine [cytosol] + ADP [cytosol] + Phosphate [cytosol]. MNXR97025_e, encoded by Soil745|Soil745.peg.2577 and Soil745|Soil745.peg.2579 and Soil745|Soil745.peg.3267.
- L-Cysteine [cytosol] => L-Cysteine [extracellular space]. MNXR97029_e, encoded by Soil745|Soil745.peg.1839 or Soil745|Soil745.peg.3865 or Soil745|Soil745.peg.4384.
- H+ [extracellular space] + D-Alanine [extracellular space] => H+ [cytosol] + D-Alanine [cytosol]. MNXR97135_e, encoded by Soil745|Soil745.peg.1039 or Soil745|Soil745.peg.3191 or Soil745|Soil745.peg.3192 or Soil745|Soil745.peg.985.
- D-Alanine [cytosol] => D-Alanine [extracellular space]. export_MNXM156, no gene assigned.
- 2 H+ [extracellular space] + Fumarate [extracellular space] => 2 H+ [cytosol] + Fumarate [cytosol]. MNXR99711_e, encoded by Soil745|Soil745.peg.3106.
- Fumarate [cytosol] => Fumarate [extracellular space]. export_MNXM93, no gene assigned.
- H2O [cytosol] + ATP [cytosol] + D-Galactose [extracellular space] => H+ [cytosol] + D-Galactose [cytosol] + ADP [cytosol] + Phosphate [cytosol]. MNXR100023_e, encoded by Soil745|Soil745.peg.2768.
- H+ [extracellular space] + D-Galactose [extracellular space] <=> H+ [cytosol] + D-Galactose [cytosol]. MNXR100026_c, encoded by Soil745|Soil745.peg.1414.
- D-Galactose [cytosol] => D-Galactose [extracellular space]. export_MNXM390, no gene assigned.
- H+ [extracellular space] + Glycerol 3-phosphate [extracellular space] => H+ [cytosol] + Glycerol 3-phosphate [cytosol]. MNXR100309_e, encoded by Soil745|Soil745.peg.1489.
- Glycerol 3-phosphate [cytosol] => Glycerol 3-phosphate [extracellular space]. export_MNXM66, no gene assigned.
- H2O [cytosol] + ATP [cytosol] + Glycerol 3-phosphate [extracellular space] => H+ [cytosol] + Glycerol 3-phosphate [cytosol] + ADP [cytosol] + Phosphate [cytosol]. MNXR100320_e, encoded by Soil745|Soil745.peg.369 or Soil745|Soil745.peg.4282 or (Soil745|Soil745.peg.2048 and Soil745|Soil745.peg.4280).
- Phosphate [cytosol] + Glycerol 3-phosphate [extracellular space] => Glycerol 3-phosphate [cytosol] + Phosphate [extracellular space]. MNXR100321_e, encoded by Soil745|Soil745.peg.1489.
- H2O [cytosol] + ATP [cytosol] + Glycine [extracellular space] => H+ [cytosol] + Glycine [cytosol] + ADP [cytosol] + Phosphate [cytosol]. MNXR100367_e, encoded by Soil745|Soil745.peg.2376.
- Glycine [cytosol] => Glycine [extracellular space]. export_MNXM29, no gene assigned.
- H+ [extracellular space] + Glycine [extracellular space] => H+ [cytosol] + Glycine [cytosol]. MNXR100368_e, encoded by Soil745|Soil745.peg.1039 or Soil745|Soil745.peg.3191 or Soil745|Soil745.peg.3192 or Soil745|Soil745.peg.985.
- H+ [extracellular space] + Glycolate [extracellular space] <=> H+ [cytosol] + Glycolate [cytosol]. MNXR100334_e, encoded by Soil745|Soil745.peg.713.
- Glycolate [cytosol] => Glycolate [extracellular space]. export_MNXM222, no gene assigned.
- H2O [cytosol] + ATP [cytosol] + Reduced glutathione [cytosol] => H+ [cytosol] + ADP [cytosol] + Phosphate [cytosol] + Reduced glutathione [extracellular space]. MNXR100447_e, encoded by Soil745|Soil745.peg.2566 or Soil745|Soil745.peg.363 or Soil745|Soil745.peg.3747.
- H2O [cytosol] + ATP [cytosol] + Reduced glutathione [extracellular space] => H+ [cytosol] + Reduced glutathione [cytosol] + ADP [cytosol] + Phosphate [cytosol]. MNXR100448_e, encoded by (Soil745|Soil745.peg.2696 and Soil745|Soil745.peg.2698 and Soil745|Soil745.peg.3682) or (Soil745|Soil745.peg.2697 and Soil745|Soil745.peg.2698 and Soil745|Soil745.peg.3682) or (Soil745|Soil745.peg.2693 and Soil745|Soil745.peg.2697 and Soil745|Soil745.peg.2698 and Soil745|Soil745.peg.3682) or (Soil745|Soil745.peg.2696 and Soil745|Soil745.peg.2697 and Soil745|Soil745.peg.2698 and Soil745|Soil745.peg.3682).
- Hydrogen sulfide [extracellular space] <=> Hydrogen sulfide [cytosol]. MNXR100494_e, spontaneous (no gene).
- Hydrogen sulfide [cytosol] => Hydrogen sulfide [extracellular space]. export_MNXM89582, no gene assigned.
- H2O [cytosol] + ATP [cytosol] + Lactose [extracellular space] => H+ [cytosol] + Lactose [cytosol] + ADP [cytosol] + Phosphate [cytosol]. MNXR101024_e, encoded by Soil745|Soil745.peg.3684 or Soil745|Soil745.peg.4281 or (Soil745|Soil745.peg.2049 and Soil745|Soil745.peg.4281).
- H+ [extracellular space] + Lactose [extracellular space] <=> H+ [cytosol] + Lactose [cytosol]. MNXR101025_e, encoded by Soil745|Soil745.peg.1844.
- Lactose [cytosol] + H+ [extracellular space] => H+ [cytosol] + Lactose [extracellular space]. MNXR101026_e, encoded by Soil745|Soil745.peg.125 or Soil745|Soil745.peg.880.
- H+ [extracellular space] + L-Lactate [extracellular space] <=> H+ [cytosol] + L-Lactate [cytosol]. MNXR101277_e, encoded by Soil745|Soil745.peg.4735 or Soil745|Soil745.peg.713.
- L-Lactate [cytosol] => L-Lactate [extracellular space]. export_MNXM179, no gene assigned.
- H2O [cytosol] + ATP [cytosol] + L-Lysine [extracellular space] => H+ [cytosol] + ADP [cytosol] + L-Lysine [cytosol] + Phosphate [cytosol]. MNXR101265_e, encoded by Soil745|Soil745.peg.2579 or (Soil745|Soil745.peg.3180 and Soil745|Soil745.peg.3267).
- L-Lysine [cytosol] + H+ [extracellular space] => H+ [cytosol] + L-Lysine [extracellular space]. MNXR101267_e, encoded by Soil745|Soil745.peg.1406.
- H+ [extracellular space] + L-Lysine [extracellular space] => H+ [cytosol] + L-Lysine [cytosol]. MNXR101266_e, encoded by Soil745|Soil745.peg.1049.
- H2O [cytosol] + ATP [cytosol] + Maltose [extracellular space] => H+ [cytosol] + Maltose [cytosol] + ADP [cytosol] + Phosphate [cytosol]. MNXR101362_e, encoded by Soil745|Soil745.peg.3184 or Soil745|Soil745.peg.369 or Soil745|Soil745.peg.456 or (Soil745|Soil745.peg.2047 and Soil745|Soil745.peg.3043 and Soil745|Soil745.peg.3044).
- Maltose [cytosol] => Maltose [extracellular space]. export_MNXM165, no gene assigned.
- Phosphoenolpyruvate [cytosol] + Maltose [extracellular space] => Pyruvate [cytosol] + Maltose 6'-phosphate [cytosol]. MNXR101363_e, encoded by Soil745|Soil745.peg.3749 and Soil745|Soil745.peg.3750.
- H2O [cytosol] + ATP [cytosol] + Maltotriose [extracellular space] => H+ [cytosol] + ADP [cytosol] + Phosphate [cytosol] + Maltotriose [cytosol]. MNXR138570_e, encoded by Soil745|Soil745.peg.3184.
- Maltotriose [cytosol] => Maltotriose [extracellular space]. export_MNXM61038, no gene assigned.
- H+ [extracellular space] + Melibiose [extracellular space] => H+ [cytosol] + Melibiose [cytosol]. MNXR138587_e, no gene assigned.
- Melibiose [cytosol] + H+ [extracellular space] => H+ [cytosol] + Melibiose [extracellular space]. MNXR138588_e, encoded by Soil745|Soil745.peg.125 or Soil745|Soil745.peg.880.
- H2O [cytosol] + ATP [cytosol] + Magnesium [extracellular space] => H+ [cytosol] + Magnesium [cytosol] + ADP [cytosol] + Phosphate [cytosol]. MNXR101505_e, encoded by Soil745|Soil745.peg.1467.
- Magnesium [cytosol] <=> Magnesium [extracellular space]. MNXR101507_e, encoded by Soil745|Soil745.peg.1258 or Soil745|Soil745.peg.143.
- Mn2+ [cytosol] + H+ [extracellular space] => H+ [cytosol] + Mn2+ [extracellular space]. MNXR101669_e, encoded by Soil745|Soil745.peg.1570.
- H2O [cytosol] + ATP [cytosol] + Mn2+ [extracellular space] => H+ [cytosol] + Mn2+ [cytosol] + ADP [cytosol] + Phosphate [cytosol]. MNXR101680_e, encoded by Soil745|Soil745.peg.4002 or (Soil745|Soil745.peg.3488 and Soil745|Soil745.peg.3489) or (Soil745|Soil745.peg.2282 and Soil745|Soil745.peg.2283 and Soil745|Soil745.peg.2284 and Soil745|Soil745.peg.2285).
- H+ [extracellular space] + Mn2+ [extracellular space] => H+ [cytosol] + Mn2+ [cytosol]. MNXR101681_e, encoded by Soil745|Soil745.peg.1155 or Soil745|Soil745.peg.830.
- Propionate (n-C3:0) [extracellular space] + Sodium [extracellular space] => Propionate (n-C3:0) [cytosol] + Sodium [cytosol]. MNXR103093_e, encoded by Soil745|Soil745.peg.1110.
- Propionate (n-C3:0) [cytosol] => Propionate (n-C3:0) [extracellular space]. export_MNXM162260, no gene assigned.
- H2O [cytosol] + ATP [cytosol] + L-Proline [extracellular space] => H+ [cytosol] + L-Proline [cytosol] + ADP [cytosol] + Phosphate [cytosol]. MNXR103210_e, encoded by Soil745|Soil745.peg.1456 or Soil745|Soil745.peg.3219 or Soil745|Soil745.peg.3503.
- H+ [extracellular space] + L-Proline [extracellular space] <=> H+ [cytosol] + L-Proline [cytosol]. MNXR103211_e, encoded by Soil745|Soil745.peg.112 or Soil745|Soil745.peg.2028 or Soil745|Soil745.peg.2120 or Soil745|Soil745.peg.2167 or Soil745|Soil745.peg.3122.
- L-Proline [cytosol] <=> L-Proline [extracellular space]. MNXR103213_c, encoded by Soil745|Soil745.peg.1141 or Soil745|Soil745.peg.4158 or Soil745|Soil745.peg.4405 or Soil745|Soil745.peg.248.
- L-Proline [extracellular space] + Sodium [extracellular space] => L-Proline [cytosol] + Sodium [cytosol]. MNXR103197_e, encoded by Soil745|Soil745.peg.1110 or Soil745|Soil745.peg.3122.
- H2O [cytosol] + ATP [cytosol] + D-Ribose [extracellular space] => H+ [cytosol] + D-Ribose [cytosol] + ADP [cytosol] + Phosphate [cytosol]. MNXR104034_e, encoded by Soil745|Soil745.peg.3215 or Soil745|Soil745.peg.5182 or (Soil745|Soil745.peg.3060 and Soil745|Soil745.peg.5182) or (Soil745|Soil745.peg.3060 and Soil745|Soil745.peg.5182 and Soil745|Soil745.peg.5183) or (Soil745|Soil745.peg.2601 and Soil745|Soil745.peg.2602 and Soil745|Soil745.peg.2603 and Soil745|Soil745.peg.2604).
- H2O [cytosol] + D-Ribose [cytosol] + ATP [cytosol] => H+ [cytosol] + ADP [cytosol] + Phosphate [cytosol] + D-Ribose [extracellular space]. MNXR104035_e, encoded by Soil745|Soil745.peg.2601 and Soil745|Soil745.peg.2602 and Soil745|Soil745.peg.2603 and Soil745|Soil745.peg.2604.
- D-Ribose [cytosol] => D-Ribose [extracellular space]. export_MNXM242, no gene assigned.
- H+ [extracellular space] + D-Sorbitol [extracellular space] => H+ [cytosol] + D-Sorbitol [cytosol]. MNXR104291_e, no gene assigned.
- D-Sorbitol [cytosol] => D-Sorbitol [extracellular space]. export_MNXM469, no gene assigned.
- H2O [cytosol] + ATP [cytosol] + Sulfite [extracellular space] => H+ [cytosol] + Sulfite [cytosol] + ADP [cytosol] + Phosphate [cytosol]. MNXR104458_e, encoded by Soil745|Soil745.peg.3647 and Soil745|Soil745.peg.3648 and Soil745|Soil745.peg.3649 and Soil745|Soil745.peg.3650.
- Sulfite [cytosol] => Sulfite [extracellular space]. export_MNXM105630, no gene assigned.
- H2O [cytosol] + ATP [cytosol] + Spermidine [extracellular space] => H+ [cytosol] + Spermidine [cytosol] + ADP [cytosol] + Phosphate [cytosol]. MNXR104494_e, encoded by (Soil745|Soil745.peg.3184 and Soil745|Soil745.peg.4459) or (Soil745|Soil745.peg.1748 and Soil745|Soil745.peg.1749 and Soil745|Soil745.peg.4458) or (Soil745|Soil745.peg.1749 and Soil745|Soil745.peg.2676 and Soil745|Soil745.peg.4457 and Soil745|Soil745.peg.4459) or (Soil745|Soil745.peg.4627 and Soil745|Soil745.peg.4628 and Soil745|Soil745.peg.4629 and Soil745|Soil745.peg.4630).
- Spermidine [cytosol] + H+ [extracellular space] => H+ [cytosol] + Spermidine [extracellular space]. MNXR104497_e, encoded by Soil745|Soil745.peg.2094.
- H2O [cytosol] + ATP [cytosol] + Succinate [extracellular space] => H+ [cytosol] + Succinate [cytosol] + ADP [cytosol] + Phosphate [cytosol]. MNXR104618_e, encoded by Soil745|Soil745.peg.1531.
- Succinate [cytosol] => Succinate [extracellular space]. export_MNXM25, no gene assigned.
- 2 H+ [extracellular space] + Succinate [extracellular space] => 2 H+ [cytosol] + Succinate [cytosol]. MNXR104620_e, encoded by Soil745|Soil745.peg.3106.
- Phosphoenolpyruvate [cytosol] + Sucrose [extracellular space] => Pyruvate [cytosol] + Sucrose 6-phosphate [cytosol]. MNXR138842_e, encoded by Soil745|Soil745.peg.5243 or (Soil745|Soil745.peg.3749 and Soil745|Soil745.peg.3750) or (Soil745|Soil745.peg.1950 and Soil745|Soil745.peg.3749 and Soil745|Soil745.peg.3750).
- Sucrose [extracellular space] => Sucrose [cytosol]. MNXR104641_e, encoded by Soil745|Soil745.peg.4279.
- Sucrose [cytosol] => Sucrose [extracellular space]. export_MNXM167, no gene assigned.
- H+ [extracellular space] + Uracil [extracellular space] => H+ [cytosol] + Uracil [cytosol]. MNXR105148_e, encoded by Soil745|Soil745.peg.259 or Soil745|Soil745.peg.2876 or Soil745|Soil745.peg.4643.
- Uracil [cytosol] => Uracil [extracellular space]. export_MNXM158, no gene assigned.
- H2O [cytosol] + ATP [cytosol] + D-Xylose [extracellular space] => H+ [cytosol] + ADP [cytosol] + Phosphate [cytosol] + D-Xylose [cytosol]. MNXR115654_e, encoded by Soil745|Soil745.peg.3061 or (Soil745|Soil745.peg.2442 and Soil745|Soil745.peg.2700 and Soil745|Soil745.peg.3684).
- D-Xylose [cytosol] => D-Xylose [extracellular space]. export_MNXM90941, no gene assigned.
- H+ [extracellular space] + D-Xylose [extracellular space] => H+ [cytosol] + D-Xylose [cytosol]. MNXR123977_e, encoded by Soil745|Soil745.peg.1414.
- H2O [cytosol] + ATP [cytosol] + Amylotriose [extracellular space] => H+ [cytosol] + ADP [cytosol] + Phosphate [cytosol] + Amylotriose [cytosol]. MNXR142139_c, encoded by Soil745|Soil745.peg.456.
- Amylotriose [cytosol] => Amylotriose [extracellular space]. export_MNXM722790, no gene assigned.